EMBL GEMs Mycobacterium tuberculosis H37Rv: Glycolysis / Gluconeogenesis
Organism: Mycobacterium tuberculosis H37Rv
21 reactions and 28 genes.
The model file names no subsystems; reactions are grouped by the subsystem or pathway that their identifiers have in BiGG, VMH, KEGG or MetaCyc, so a group may be only a fragment of its pathway.

reaction | equation | compartment | EC | gene rule | PMID
ENO: Enolase | D-Glycerate 2-phosphate <-> H2O + Phosphoenolpyruvate | cytosol | 4.2.1.11 | eno | -
PYK: Pyruvate kinase | ADP + H+ + Phosphoenolpyruvate -> ATP + Pyruvate | cytosol | 2.7.1.40 | pykA | -
LDH_L: L-lactate dehydrogenase | L-Lactate + Nicotinamide adenine dinucleotide <-> H+ + Nicotinamide adenine dinucleotide - reduced + Pyruvate | cytosol | 1.1.1.27 | Rv0694 | -
PDH: Pyruvate dehydrogenase | Coenzyme A + Nicotinamide adenine dinucleotide + Pyruvate -> Acetyl-CoA + CO2 + Nicotinamide adenine dinucleotide - reduced | cytosol | 2.3.1.12 | (lpdC and dlaT and aceE) or (Rv0843 and dlaT and aceE) | -
PPS: Phosphoenolpyruvate synthase | ATP + H2O + Pyruvate -> AMP + 2 H+ + Phosphoenolpyruvate + Phosphate | cytosol | 2.7.9.2 | Rv2047c | -
GCCc: Glycine-cleavage complex | Nicotinamide adenine dinucleotide + Dihydrolipolprotein -> H+ + Nicotinamide adenine dinucleotide - reduced + Lipoylprotein | cytosol | 1.8.1.4 | lpdA and Rv0794c | -
HEX1: Hexokinase (D-glucose:ATP) | ATP + D-Glucose -> ADP + D-Glucose 6-phosphate + H+ | cytosol | 2.7.1.2 | Rv0650 | -
PGI: Glucose-6-phosphate isomerase | D-Glucose 6-phosphate <-> D-Fructose 6-phosphate | cytosol | 5.3.1.9 | pgi | -
PFK: Phosphofructokinase | ATP + D-Fructose 6-phosphate -> ADP + D-Fructose 1,6-bisphosphate + H+ | cytosol | 2.7.1.11 | pfkB and pfkA | -
FBA: Fructose-bisphosphate aldolase | D-Fructose 1,6-bisphosphate <-> Dihydroxyacetone phosphate + Glyceraldehyde 3-phosphate | cytosol | 4.1.2.13 | fba | -
TPI: Triose-phosphate isomerase | Dihydroxyacetone phosphate <-> Glyceraldehyde 3-phosphate | cytosol | 5.3.1.1 | tpi | -
GAPD: Glyceraldehyde-3-phosphate dehydrogenase | Glyceraldehyde 3-phosphate + Nicotinamide adenine dinucleotide + Phosphate <-> 3-Phospho-D-glyceroyl phosphate + H+ + Nicotinamide adenine dinucleotide - reduced | cytosol | 1.2.1.59 | gap | -
PGK: Phosphoglycerate kinase | 3-Phospho-D-glycerate + ATP <-> 3-Phospho-D-glyceroyl phosphate + ADP | cytosol | 2.7.2.3 | pgk | -
FBP: Fructose-bisphosphatase | D-Fructose 1,6-bisphosphate + H2O -> D-Fructose 6-phosphate + Phosphate | cytosol | 3.1.3.11 | glpX or Rv3137 | -
PEPCK_re: PEPCK re | GTP + Oxaloacetate -> CO2 + GDP + Phosphoenolpyruvate | cytosol | 4.1.1.32 | pckA | -
PGM: Phosphoglycerate mutase | D-Glycerate 2-phosphate <-> 3-Phospho-D-glycerate | cytosol | 5.4.2.12 | oxyS or Rv2228c or gpm1 | -
GLBRAN2: 1,4-alpha-glucan branching enzyme (glycogen -> bglycogen) | Glycogen -> Branching glycogen | cytosol | 2.4.1.18 | glgB | -
GLDBRAN2: Glycogen debranching enzyme (bglycogen -> glycogen) | Branching glycogen -> Glycogen | cytosol | 2.4.1.18 | treX | -
GLCP: Glycogen phosphorylase | Glycogen + Phosphate -> D-Glucose 1-phosphate | cytosol | - | glgB or glgP | -
GLGC: Glucose-1-phosphate adenylyltransferase | ATP + D-Glucose 1-phosphate + H+ -> ADPglucose + Diphosphate | cytosol | 2.7.7.27 | glgC | -
GLCS1: Glycogen synthase (ADPGlc) | ADPglucose -> ADP + Glycogen + H+ | cytosol | 2.4.1.21 | - | -